One subsystem of S72_minglc_871_04-11-2021 (andreas-wagner-uzh/community-assembly-2022), a genome-scale metabolic model of an organism or community that the file does not name: 9 reactions.
The model file names no subsystems; reactions are grouped by the subsystem or pathway that their identifiers have in BiGG, VMH, KEGG or MetaCyc, so a group may be only a fragment of its pathway.

- NAD + arab-L <-> NADH + H+ + L-Arabinono-1,4-lactone in the cytosol. L-Arabinose:NAD+ 1-oxidoreductase, no gene assigned.
- L-Arabinonate <-> H2O + 2-Dehydro-3-deoxy-L-pentonate in the cytosol. L-Arabinonate hydro-lyase, no gene assigned.
- 2-Dehydro-3-deoxy-L-pentonate <-> H2O + 2,5-Dioxopentanoate in the cytosol. 2-Dehydro-3-deoxy-L-arabinonate hydro-lyase, no gene assigned.
- galctn-L -> H2O + L-Galactono-1,4-lactone in the cytosol. rxn07495, no gene assigned.
- O2 + L-Galactono-1,4-lactone -> H2O2 + L-Ascorbate in the cytosol. L-Galactono-1,4-lactone:oxygen 3-oxidoreductase, no gene assigned.
- L-Ascorbate + gthox -> 2 GSH + Dehydroascorbate in the cytosol. Glutathione:dehydroascorbate oxidoreductase, no gene assigned.
- NAD + 2 L-Ascorbate -> NADH + H+ + 2 Monodehydroascorbate in the cytosol. NADH:monodehydroascorbate oxidoreductase, no gene assigned.
- O2 + L-Gulonolactone -> H2O2 + L-xylo-Hexulonolactone in the cytosol. L-gulono-1,4-lactone:oxygen 3-oxidoreductase, no gene assigned.
- O2 + inost -> H2O + glcur in the cytosol. myo-Inositol:oxygen oxidoreductase, no gene assigned.

Subsystem: Ascorbate and aldarate metabolism